ecModel (SysBioChalmers/EnzymeConstrained_humanModels): Transport (part 1 of 114)
Organism: Homo sapiens
21726 reactions and 2353 genes.
The model file names no subsystems; reactions are grouped by the subsystem or pathway that their identifiers have in BiGG, VMH, KEGG or MetaCyc, so a group may be only a fragment of its pathway.

reaction | equation | compartment | EC | gene rule | PMID
HMR_3905No1: (No1) | pmet_HMR_3905 [cytosol] + 0.00649773 prot_Q8IWW8 [extracellular] -> acetaldehyde [cytosol] + H+ [cytosol] + NADH [cytosol] | several | - | ADHFE1 | -
HMR_3905No2: (No2) | pmet_HMR_3905 [cytosol] + 9.04814e-06 prot_P28332 [extracellular] -> acetaldehyde [cytosol] + H+ [cytosol] + NADH [cytosol] | several | - | ADH6 | -
HMR_3905No3: (No3) | pmet_HMR_3905 [cytosol] + 0.000572492 prot_Q8N4Q0 [extracellular] -> acetaldehyde [cytosol] + H+ [cytosol] + NADH [cytosol] | several | - | PTGR3 | -
HMR_3905No4: (No4) | pmet_HMR_3905 [cytosol] + 9.04814e-06 prot_P07327 [extracellular] -> acetaldehyde [cytosol] + H+ [cytosol] + NADH [cytosol] | several | - | ADH1A | -
HMR_3905No5: (No5) | pmet_HMR_3905 [cytosol] + 9.04814e-06 prot_P40394 [extracellular] -> acetaldehyde [cytosol] + H+ [cytosol] + NADH [cytosol] | several | - | ADH7 | -
HMR_3905No6: (No6) | pmet_HMR_3905 [cytosol] + 9.04814e-06 prot_P00325 [extracellular] -> acetaldehyde [cytosol] + H+ [cytosol] + NADH [cytosol] | several | - | ADH1B | -
HMR_3905No7: (No7) | pmet_HMR_3905 [cytosol] + 1.52877e-07 prot_P11766 [extracellular] -> acetaldehyde [cytosol] + H+ [cytosol] + NADH [cytosol] | several | - | ADH5 | -
HMR_3905No8: (No8) | pmet_HMR_3905 [cytosol] + 9.04814e-06 prot_P08319 [extracellular] -> acetaldehyde [cytosol] + H+ [cytosol] + NADH [cytosol] | several | - | ADH4 | -
HMR_3905No9: (No9) | pmet_HMR_3905 [cytosol] + 9.04814e-06 prot_P00326 [extracellular] -> acetaldehyde [cytosol] + H+ [cytosol] + NADH [cytosol] | several | - | ADH1C | -
HMR_4099No1: (No1) | pmet_HMR_4099 [mitochondria] + 2.95508e-08 prot_Q9H6R3 [extracellular] -> acetyl-CoA [mitochondria] + AMP [mitochondria] + PPi [mitochondria] | several | - | ACSS3 | -
HMR_4099No2: (No2) | pmet_HMR_4099 [mitochondria] + 2.95508e-08 prot_Q9NUB1 [extracellular] -> acetyl-CoA [mitochondria] + AMP [mitochondria] + PPi [mitochondria] | several | - | ACSS1 | -
HMR_4137No1: (No1) | pmet_HMR_4137 [mitochondria] + 4.83933e-07 prot_P09622 [extracellular] -> acetyl-CoA [mitochondria] + CO2 [mitochondria] + H+ [mitochondria] + NADH [mitochondria] | several | - | DLD | -
HMR_4137No2: (No2) | pmet_HMR_4137 [mitochondria] + 4.83933e-07 prot_O00330 [extracellular] -> acetyl-CoA [mitochondria] + CO2 [mitochondria] + H+ [mitochondria] + NADH [mitochondria] | several | - | PDHX | -
HMR_4137No3: (No3) | pmet_HMR_4137 [mitochondria] + 3.97393e-06 prot_P08559 [extracellular] -> acetyl-CoA [mitochondria] + CO2 [mitochondria] + H+ [mitochondria] + NADH [mitochondria] | several | - | PDHA1 | -
HMR_4137No4: (No4) | pmet_HMR_4137 [mitochondria] + 4.29553e-06 prot_P10515 [extracellular] -> acetyl-CoA [mitochondria] + CO2 [mitochondria] + H+ [mitochondria] + NADH [mitochondria] | several | - | DLAT | -
HMR_4137No5: (No5) | pmet_HMR_4137 [mitochondria] + 3.97393e-06 prot_P29803 [extracellular] -> acetyl-CoA [mitochondria] + CO2 [mitochondria] + H+ [mitochondria] + NADH [mitochondria] | several | - | PDHA2 | -
HMR_4137No6: (No6) | pmet_HMR_4137 [mitochondria] + 3.97393e-06 prot_P11177 [extracellular] -> acetyl-CoA [mitochondria] + CO2 [mitochondria] + H+ [mitochondria] + NADH [mitochondria] | several | - | PDHB | -
HMR_4281No1: (No1) | pmet_HMR_4281 [peroxisome] + 1.00462e-06 prot_P07195 [extracellular] -> L-lactate [peroxisome] + NAD+ [peroxisome] | several | - | LDHB | -
HMR_4281No2: (No2) | pmet_HMR_4281 [peroxisome] + 1.00462e-06 prot_Q8IX04 [extracellular] -> L-lactate [peroxisome] + NAD+ [peroxisome] | several | - | UEVLD | -
HMR_4281No3: (No3) | pmet_HMR_4281 [peroxisome] + 1.00462e-06 prot_P07864 [extracellular] -> L-lactate [peroxisome] + NAD+ [peroxisome] | several | - | LDHC | -
HMR_4281No4: (No4) | pmet_HMR_4281 [peroxisome] + 1.00462e-06 prot_Q6ZMR3 [extracellular] -> L-lactate [peroxisome] + NAD+ [peroxisome] | several | - | LDHAL6A | -
HMR_4281No5: (No5) | pmet_HMR_4281 [peroxisome] + 1.00462e-06 prot_Q9BYZ2 [extracellular] -> L-lactate [peroxisome] + NAD+ [peroxisome] | several | - | LDHAL6B | -
HMR_4388No1: (No1) | 1.00462e-06 prot_P07195 [extracellular] + pmet_HMR_4388 [cytosol] -> L-lactate [cytosol] + NAD+ [cytosol] | several | - | LDHB | -
HMR_4388No2: (No2) | 1.00462e-06 prot_Q8IX04 [extracellular] + pmet_HMR_4388 [cytosol] -> L-lactate [cytosol] + NAD+ [cytosol] | several | - | UEVLD | -
HMR_4388No3: (No3) | 1.00462e-06 prot_P07864 [extracellular] + pmet_HMR_4388 [cytosol] -> L-lactate [cytosol] + NAD+ [cytosol] | several | - | LDHC | -
HMR_4388No4: (No4) | 1.00462e-06 prot_Q6ZMR3 [extracellular] + pmet_HMR_4388 [cytosol] -> L-lactate [cytosol] + NAD+ [cytosol] | several | - | LDHAL6A | -
HMR_4388No5: (No5) | 1.00462e-06 prot_Q9BYZ2 [extracellular] + pmet_HMR_4388 [cytosol] -> L-lactate [cytosol] + NAD+ [cytosol] | several | - | LDHAL6B | -
HMR_4283No1: (No1) | pmet_HMR_4283 [cytosol] + 7.15922e-06 prot_P43353 [extracellular] -> acetate [cytosol] + H+ [cytosol] + NADPH [cytosol] | several | - | ALDH3B1 | -
HMR_4283No2: (No2) | pmet_HMR_4283 [cytosol] + 7.15922e-06 prot_P30838 [extracellular] -> acetate [cytosol] + H+ [cytosol] + NADPH [cytosol] | several | - | ALDH3A1 | -
HMR_4283No3: (No3) | pmet_HMR_4283 [cytosol] + 7.15922e-06 prot_P48448 [extracellular] -> acetate [cytosol] + H+ [cytosol] + NADPH [cytosol] | several | - | ALDH3B2 | -
HMR_4283No4: (No4) | pmet_HMR_4283 [cytosol] + 7.15922e-06 prot_P47895 [extracellular] -> acetate [cytosol] + H+ [cytosol] + NADPH [cytosol] | several | - | ALDH1A3 | -
HMR_8357No1: (No1) | pmet_HMR_8357 [mitochondria] + 1.41004e-05 prot_P51648 [extracellular] -> acetate [mitochondria] + H+ [mitochondria] + NADH [mitochondria] | several | - | ALDH3A2 | -
HMR_8357No2: (No2) | pmet_HMR_8357 [mitochondria] + 1.41004e-05 prot_P05091 [extracellular] -> acetate [mitochondria] + H+ [mitochondria] + NADH [mitochondria] | several | - | ALDH2 | -
HMR_8357No3: (No3) | pmet_HMR_8357 [mitochondria] + 1.41004e-05 prot_P30837 [extracellular] -> acetate [mitochondria] + H+ [mitochondria] + NADH [mitochondria] | several | - | ALDH1B1 | -
HMR_8357No4: (No4) | pmet_HMR_8357 [mitochondria] + 1.41004e-05 prot_P49189 [extracellular] -> acetate [mitochondria] + H+ [mitochondria] + NADH [mitochondria] | several | - | ALDH9A1 | -
HMR_8357No5: (No5) | pmet_HMR_8357 [mitochondria] + 1.41004e-05 prot_P49419 [extracellular] -> acetate [mitochondria] + H+ [mitochondria] + NADH [mitochondria] | several | - | ALDH7A1 | -
HMR_4379No1: (No1) | pmet_HMR_4379 [cytosol] + 7.78089e-07 prot_Q01813 [extracellular] -> ADP [cytosol] + fructose-1,6-bisphosphate [cytosol] | several | - | PFKP | -
HMR_4379No2: (No2) | pmet_HMR_4379 [cytosol] + 7.78089e-07 prot_P17858 [extracellular] -> ADP [cytosol] + fructose-1,6-bisphosphate [cytosol] | several | - | PFKL | -
HMR_4379No3: (No3) | pmet_HMR_4379 [cytosol] + 7.78089e-07 prot_P08237 [extracellular] -> ADP [cytosol] + fructose-1,6-bisphosphate [cytosol] | several | - | PFKM | -
HMR_4379No4: (No4) | pmet_HMR_4379 [cytosol] + 7.78089e-07 prot_O43822 [extracellular] -> ADP [cytosol] + fructose-1,6-bisphosphate [cytosol] | several | - | CFAP410 | -
HMR_4301No1: (No1) | 7.78089e-07 prot_Q01813 [extracellular] + pmet_HMR_4301 [cytosol] -> fructose-1,6-bisphosphate [cytosol] + UDP [cytosol] | several | - | PFKP | -
HMR_4301No2: (No2) | 7.78089e-07 prot_P17858 [extracellular] + pmet_HMR_4301 [cytosol] -> fructose-1,6-bisphosphate [cytosol] + UDP [cytosol] | several | - | PFKL | -
HMR_4301No3: (No3) | 7.78089e-07 prot_P08237 [extracellular] + pmet_HMR_4301 [cytosol] -> fructose-1,6-bisphosphate [cytosol] + UDP [cytosol] | several | - | PFKM | -
HMR_4301No4: (No4) | 7.78089e-07 prot_O43822 [extracellular] + pmet_HMR_4301 [cytosol] -> fructose-1,6-bisphosphate [cytosol] + UDP [cytosol] | several | - | CFAP410 | -
HMR_4355No1: (No1) | pmet_HMR_4355 [cytosol] + 4.65289e-06 prot_P09972 [extracellular] -> sedoheptulose-1,7-bisphosphate [cytosol] | several | - | ALDOC | -
HMR_4355No2: (No2) | pmet_HMR_4355 [cytosol] + 4.65289e-06 prot_P05062 [extracellular] -> sedoheptulose-1,7-bisphosphate [cytosol] | several | - | ALDOB | -
HMR_4355No3: (No3) | pmet_HMR_4355 [cytosol] + 4.65289e-06 prot_P04075 [extracellular] -> sedoheptulose-1,7-bisphosphate [cytosol] | several | - | ALDOA | -
HMR_4358No1: (No1) | pmet_HMR_4358 [cytosol] + 5.83567e-06 prot_P14618 [extracellular] -> ATP [cytosol] + pyruvate [cytosol] | several | - | PKM | -
HMR_4358No2: (No2) | pmet_HMR_4358 [cytosol] + 5.83567e-06 prot_Q969K7 [extracellular] -> ATP [cytosol] + pyruvate [cytosol] | several | - | TMEM54 | -
HMR_4358No3: (No3) | pmet_HMR_4358 [cytosol] + 5.83567e-06 prot_P30613 [extracellular] -> ATP [cytosol] + pyruvate [cytosol] | several | - | PKLR | -
HMR_4358No4: (No4) | pmet_HMR_4358 [cytosol] + 5.83567e-06 prot_Q9P1Z3 [extracellular] -> ATP [cytosol] + pyruvate [cytosol] | several | - | HCN3 | -
HMR_4363No1: (No1) | pmet_HMR_4363 [cytosol] + 3.40081e-06 prot_P06733 [extracellular] -> H2O [cytosol] + PEP [cytosol] | several | - | ENO1 | -
HMR_4363No2: (No2) | pmet_HMR_4363 [cytosol] + 3.40081e-06 prot_P13929 [extracellular] -> H2O [cytosol] + PEP [cytosol] | several | - | ENO3 | -
HMR_4363No3: (No3) | pmet_HMR_4363 [cytosol] + 3.40081e-06 prot_P09104 [extracellular] -> H2O [cytosol] + PEP [cytosol] | several | - | ENO2 | -
HMR_4365No1: (No1) | pmet_HMR_4365 [cytosol] + 0.0750751 prot_P18669 [extracellular] -> 3-phospho-D-glycerate [cytosol] | several | - | PGAM1 | -
HMR_4365No2: (No2) | pmet_HMR_4365 [cytosol] + 0.0750751 prot_P07738 [extracellular] -> 3-phospho-D-glycerate [cytosol] | several | - | BPGM | -
HMR_4365No3: (No3) | pmet_HMR_4365 [cytosol] + 0.0750751 prot_Q8N0Y7 [extracellular] -> 3-phospho-D-glycerate [cytosol] | several | - | PGAM4 | -
HMR_4368No1: (No1) | pmet_HMR_4368 [cytosol] + 1.05499e-07 prot_P54108 [extracellular] -> 3-phospho-D-glycerate [cytosol] + ATP [cytosol] | several | - | CRISP3 | -
HMR_4368No2: (No2) | pmet_HMR_4368 [cytosol] + 1.05499e-07 prot_P00558 [extracellular] -> 3-phospho-D-glycerate [cytosol] + ATP [cytosol] | several | - | PGK1 | -
HMR_4368No3: (No3) | pmet_HMR_4368 [cytosol] + 1.05499e-07 prot_Q5JRA6 [extracellular] -> 3-phospho-D-glycerate [cytosol] + ATP [cytosol] | several | - | MIA3 | -
HMR_4368No4: (No4) | pmet_HMR_4368 [cytosol] + 1.05499e-07 prot_P07205 [extracellular] -> 3-phospho-D-glycerate [cytosol] + ATP [cytosol] | several | - | PGK2 | -
HMR_4370No1: (No1) | pmet_HMR_4370 [cytosol] + 1.95618e-07 prot_P07311 [extracellular] -> 3-phospho-D-glycerate [cytosol] + Pi [cytosol] | several | - | ACYP1 | -
HMR_4370No2: (No2) | pmet_HMR_4370 [cytosol] + 1.95618e-07 prot_P14621 [extracellular] -> 3-phospho-D-glycerate [cytosol] + Pi [cytosol] | several | - | ACYP2 | -
HMR_4371No1: (No1) | 0.0750751 prot_P18669 [extracellular] + pmet_HMR_4371 [cytosol] -> 2,3-bisphospho-D-glycerate [cytosol] | several | - | PGAM1 | -
HMR_4371No2: (No2) | 0.0750751 prot_P07738 [extracellular] + pmet_HMR_4371 [cytosol] -> 2,3-bisphospho-D-glycerate [cytosol] | several | - | BPGM | -
HMR_4371No3: (No3) | 0.0750751 prot_Q8N0Y7 [extracellular] + pmet_HMR_4371 [cytosol] -> 2,3-bisphospho-D-glycerate [cytosol] | several | - | PGAM4 | -
HMR_4373No1: (No1) | pmet_HMR_4373 [cytosol] + 3.77415e-06 prot_O14556 [extracellular] -> GAP [cytosol] + NAD+ [cytosol] + Pi [cytosol] | several | - | GAPDHS | -
HMR_4373No2: (No2) | pmet_HMR_4373 [cytosol] + 3.77415e-06 prot_P04406 [extracellular] -> GAP [cytosol] + NAD+ [cytosol] + Pi [cytosol] | several | - | GAPDH | -
HMR_4375No1: (No1) | 4.65289e-06 prot_P09972 [extracellular] + pmet_HMR_4375 [cytosol] -> fructose-1,6-bisphosphate [cytosol] | several | - | ALDOC | -
HMR_4375No2: (No2) | 4.65289e-06 prot_P05062 [extracellular] + pmet_HMR_4375 [cytosol] -> fructose-1,6-bisphosphate [cytosol] | several | - | ALDOB | -
HMR_4375No3: (No3) | 4.65289e-06 prot_P04075 [extracellular] + pmet_HMR_4375 [cytosol] -> fructose-1,6-bisphosphate [cytosol] | several | - | ALDOA | -
HMR_4377No1: (No1) | pmet_HMR_4377 [cytosol] + 1.18203e-05 prot_O00757 [extracellular] -> fructose-6-phosphate [cytosol] + Pi [cytosol] | several | - | FBP2 | -
HMR_4377No2: (No2) | pmet_HMR_4377 [cytosol] + 1.18203e-05 prot_P09467 [extracellular] -> fructose-6-phosphate [cytosol] + Pi [cytosol] | several | - | FBP1 | -
HMR_4394No1: (No1) | pmet_HMR_4394 [cytosol] + 4.06108e-06 prot_P35557 [extracellular] -> ADP [cytosol] + glucose-6-phosphate [cytosol] | several | - | GCK | -
HMR_4394No2: (No2) | pmet_HMR_4394 [cytosol] + 4.45871e-06 prot_Q2TB90 [extracellular] -> ADP [cytosol] + glucose-6-phosphate [cytosol] | several | - | HKDC1 | -
HMR_4394No3: (No3) | pmet_HMR_4394 [cytosol] + 4.45871e-06 prot_P19367 [extracellular] -> ADP [cytosol] + glucose-6-phosphate [cytosol] | several | - | HK1 | -
HMR_4394No4: (No4) | pmet_HMR_4394 [cytosol] + 2.39464e-06 prot_Q9BRR6 [extracellular] -> ADP [cytosol] + glucose-6-phosphate [cytosol] | several | - | ADPGK | -
HMR_4394No5: (No5) | pmet_HMR_4394 [cytosol] + 4.45871e-06 prot_P52789 [extracellular] -> ADP [cytosol] + glucose-6-phosphate [cytosol] | several | - | HK2 | -
HMR_4394No6: (No6) | pmet_HMR_4394 [cytosol] + 4.45871e-06 prot_P52790 [extracellular] -> ADP [cytosol] + glucose-6-phosphate [cytosol] | several | - | HK3 | -
HMR_4396No1: (No1) | pmet_HMR_4396 [cytosol] + 1.67508e-07 prot_P36871 [extracellular] -> glucose-6-phosphate [cytosol] | several | - | PGM1 | -
HMR_4396No2: (No2) | pmet_HMR_4396 [cytosol] + 1.67508e-07 prot_Q15124 [extracellular] -> glucose-6-phosphate [cytosol] | several | - | PGM5 | -
HMR_4396No3: (No3) | pmet_HMR_4396 [cytosol] + 1.67508e-07 prot_Q96G03 [extracellular] -> glucose-6-phosphate [cytosol] | several | - | PGM2 | -
HMR_4521No1: (No1) | pmet_HMR_4521 [endoplasmic reticulum] + 2.989e-06 prot_P35575 [extracellular] -> glucose [endoplasmic reticulum] + Pi [endoplasmic reticulum] | several | - | G6PC1 | -
HMR_4521No2: (No2) | pmet_HMR_4521 [endoplasmic reticulum] + 2.989e-06 prot_Q9BUM1 [extracellular] -> glucose [endoplasmic reticulum] + Pi [endoplasmic reticulum] | several | - | G6PC3 | -
HMR_4521No3: (No3) | pmet_HMR_4521 [endoplasmic reticulum] + 2.989e-06 prot_Q9NQR9 [extracellular] -> glucose [endoplasmic reticulum] + Pi [endoplasmic reticulum] | several | - | G6PC2 | -
HMR_6410No1: (No1) | 3.97393e-06 prot_P08559 [extracellular] + pmet_HMR_6410 [mitochondria] -> CO2 [mitochondria] + S-acetyldihydrolipoamide [mitochondria] | several | - | PDHA1 | -
HMR_6410No2: (No2) | 3.97393e-06 prot_P29803 [extracellular] + pmet_HMR_6410 [mitochondria] -> CO2 [mitochondria] + S-acetyldihydrolipoamide [mitochondria] | several | - | PDHA2 | -
HMR_6410No3: (No3) | 3.97393e-06 prot_P11177 [extracellular] + pmet_HMR_6410 [mitochondria] -> CO2 [mitochondria] + S-acetyldihydrolipoamide [mitochondria] | several | - | PDHB | -
HMR_7746No1: (No1) | 1.67336e-06 prot_P35557 [extracellular] + pmet_HMR_7746 [cytosol] -> ADP [cytosol] + beta-D-glucose-6-phosphate [cytosol] | several | - | GCK | -
HMR_7746No2: (No2) | 4.45871e-06 prot_Q2TB90 [extracellular] + pmet_HMR_7746 [cytosol] -> ADP [cytosol] + beta-D-glucose-6-phosphate [cytosol] | several | - | HKDC1 | -
HMR_7746No3: (No3) | 4.45871e-06 prot_P19367 [extracellular] + pmet_HMR_7746 [cytosol] -> ADP [cytosol] + beta-D-glucose-6-phosphate [cytosol] | several | - | HK1 | -
HMR_7746No4: (No4) | 4.45871e-06 prot_P52789 [extracellular] + pmet_HMR_7746 [cytosol] -> ADP [cytosol] + beta-D-glucose-6-phosphate [cytosol] | several | - | HK2 | -
HMR_7746No5: (No5) | 4.45871e-06 prot_P52790 [extracellular] + pmet_HMR_7746 [cytosol] -> ADP [cytosol] + beta-D-glucose-6-phosphate [cytosol] | several | - | HK3 | -
HMR_5395No1: (No1) | pmet_HMR_5395 [cytosol] + 0.121433 prot_O15488 [extracellular] -> glycogenin G8 [cytosol] + 8 UDP [cytosol] | several | - | GYG2 | -
HMR_5395No2: (No2) | pmet_HMR_5395 [cytosol] + 0.121433 prot_P46976 [extracellular] -> glycogenin G8 [cytosol] + 8 UDP [cytosol] | several | - | GYG1 | -
HMR_5396No1: (No1) | 0.0455373 prot_O15488 [extracellular] + pmet_HMR_5396 [cytosol] -> glycogenin G11 [cytosol] + 3 UDP [cytosol] | several | - | GYG2 | -
HMR_5396No2: (No2) | pmet_HMR_5396 [cytosol] + 1.01626e-06 prot_P13807 [extracellular] -> glycogenin G11 [cytosol] + 3 UDP [cytosol] | several | - | GYS1 | -
HMR_5396No3: (No3) | pmet_HMR_5396 [cytosol] + 1.01626e-06 prot_P54840 [extracellular] -> glycogenin G11 [cytosol] + 3 UDP [cytosol] | several | - | GYS2 | -
HMR_5396No4: (No4) | 0.0455373 prot_P46976 [extracellular] + pmet_HMR_5396 [cytosol] -> glycogenin G11 [cytosol] + 3 UDP [cytosol] | several | - | GYG1 | -
HMR_9727No1: (No1) | 1.01626e-06 prot_P13807 [extracellular] + pmet_HMR_9727 [cytosol] -> UDP [cytosol] + glycogen [cytosol] | several | - | GYS1 | -
HMR_9727No2: (No2) | 1.01626e-06 prot_P54840 [extracellular] + pmet_HMR_9727 [cytosol] -> UDP [cytosol] + glycogen [cytosol] | several | - | GYS2 | -
HMR_9727No3: (No3) | pmet_HMR_9727 [cytosol] + 1.01626e-06 prot_Q9UQK1 [extracellular] -> UDP [cytosol] + glycogen [cytosol] | several | - | PPP1R3C | -
HMR_9727No4: (No4) | pmet_HMR_9727 [cytosol] + 1.01626e-06 prot_Q86XI6 [extracellular] -> UDP [cytosol] + glycogen [cytosol] | several | - | PPP1R3B | -
HMR_5398No1: (No1) | pmet_HMR_5398 [cytosol] + 0.277778 prot_P11217 [extracellular] -> 3 glucose-1-phosphate [cytosol] + glycogenin G4G4 [cytosol] | several | - | PYGM | -
HMR_5398No2: (No2) | pmet_HMR_5398 [cytosol] + 0.277778 prot_P06737 [extracellular] -> 3 glucose-1-phosphate [cytosol] + glycogenin G4G4 [cytosol] | several | - | PYGL | -
HMR_5398No3: (No3) | pmet_HMR_5398 [cytosol] + 0.277778 prot_P11216 [extracellular] -> 3 glucose-1-phosphate [cytosol] + glycogenin G4G4 [cytosol] | several | - | PYGB | -
HMR_5401No1: (No1) | 0.277778 prot_P11217 [extracellular] + pmet_HMR_5401 [cytosol] -> 7 glucose-1-phosphate [cytosol] + glycogenin [cytosol] | several | - | PYGM | -
HMR_5401No2: (No2) | 0.277778 prot_P06737 [extracellular] + pmet_HMR_5401 [cytosol] -> 7 glucose-1-phosphate [cytosol] + glycogenin [cytosol] | several | - | PYGL | -
HMR_5401No3: (No3) | 0.277778 prot_P11216 [extracellular] + pmet_HMR_5401 [cytosol] -> 7 glucose-1-phosphate [cytosol] + glycogenin [cytosol] | several | - | PYGB | -
HMR_8568No1: (No1) | pmet_HMR_8568 [cytosol] + 0.0185185 prot_Q6UWQ5 [extracellular] -> fructose [cytosol] + maltononaose [cytosol] | several | - | LYZL1 | -
HMR_8568No2: (No2) | pmet_HMR_8568 [cytosol] + 6.27038e-07 prot_P04745 [extracellular] -> fructose [cytosol] + maltononaose [cytosol] | several | - | AMY1B | -
HMR_8568No3: (No3) | pmet_HMR_8568 [cytosol] + 6.27038e-07 prot_P19961 [extracellular] -> fructose [cytosol] + maltononaose [cytosol] | several | - | AMY2B | -
HMR_8568No4: (No4) | pmet_HMR_8568 [cytosol] + 6.27038e-07 prot_P04746 [extracellular] -> fructose [cytosol] + maltononaose [cytosol] | several | - | AMY2A | -
HMR_8570No1: (No1) | 0.0185185 prot_Q6UWQ5 [extracellular] + pmet_HMR_8570 [cytosol] -> 2 fructose [cytosol] + maltoheptaose [cytosol] | several | - | LYZL1 | -
HMR_8570No2: (No2) | 6.27038e-07 prot_P04745 [extracellular] + pmet_HMR_8570 [cytosol] -> 2 fructose [cytosol] + maltoheptaose [cytosol] | several | - | AMY1B | -
HMR_8570No3: (No3) | 6.27038e-07 prot_P19961 [extracellular] + pmet_HMR_8570 [cytosol] -> 2 fructose [cytosol] + maltoheptaose [cytosol] | several | - | AMY2B | -
HMR_8570No4: (No4) | 6.27038e-07 prot_P04746 [extracellular] + pmet_HMR_8570 [cytosol] -> 2 fructose [cytosol] + maltoheptaose [cytosol] | several | - | AMY2A | -
HMR_8572No1: (No1) | 0.0185185 prot_Q6UWQ5 [extracellular] + pmet_HMR_8572 [cytosol] -> fructose [cytosol] + maltohexaose [cytosol] | several | - | LYZL1 | -
HMR_8572No2: (No2) | 2.6455e-06 prot_P04745 [extracellular] + pmet_HMR_8572 [cytosol] -> fructose [cytosol] + maltohexaose [cytosol] | several | - | AMY1B | -
HMR_8572No3: (No3) | 2.6455e-06 prot_P19961 [extracellular] + pmet_HMR_8572 [cytosol] -> fructose [cytosol] + maltohexaose [cytosol] | several | - | AMY2B | -
HMR_8572No4: (No4) | 2.6455e-06 prot_P04746 [extracellular] + pmet_HMR_8572 [cytosol] -> fructose [cytosol] + maltohexaose [cytosol] | several | - | AMY2A | -
HMR_8574No1: (No1) | 0.0185185 prot_Q6UWQ5 [extracellular] + pmet_HMR_8574 [cytosol] -> fructose [cytosol] + maltopentaose [cytosol] | several | - | LYZL1 | -
HMR_8574No2: (No2) | 6.27038e-07 prot_P04745 [extracellular] + pmet_HMR_8574 [cytosol] -> fructose [cytosol] + maltopentaose [cytosol] | several | - | AMY1B | -
HMR_8574No3: (No3) | 6.27038e-07 prot_P19961 [extracellular] + pmet_HMR_8574 [cytosol] -> fructose [cytosol] + maltopentaose [cytosol] | several | - | AMY2B | -
HMR_8574No4: (No4) | 6.27038e-07 prot_P04746 [extracellular] + pmet_HMR_8574 [cytosol] -> fructose [cytosol] + maltopentaose [cytosol] | several | - | AMY2A | -
HMR_8576No1: (No1) | 0.0185185 prot_Q6UWQ5 [extracellular] + pmet_HMR_8576 [cytosol] -> fructose [cytosol] + maltotetraose [cytosol] | several | - | LYZL1 | -
HMR_8576No2: (No2) | 2.93324e-06 prot_P04745 [extracellular] + pmet_HMR_8576 [cytosol] -> fructose [cytosol] + maltotetraose [cytosol] | several | - | AMY1B | -
HMR_8576No3: (No3) | 2.93324e-06 prot_P19961 [extracellular] + pmet_HMR_8576 [cytosol] -> fructose [cytosol] + maltotetraose [cytosol] | several | - | AMY2B | -
HMR_8576No4: (No4) | 2.93324e-06 prot_P04746 [extracellular] + pmet_HMR_8576 [cytosol] -> fructose [cytosol] + maltotetraose [cytosol] | several | - | AMY2A | -
HMR_8578No1: (No1) | 0.0185185 prot_Q6UWQ5 [extracellular] + pmet_HMR_8578 [cytosol] -> fructose [cytosol] + maltotriose [cytosol] | several | - | LYZL1 | -
HMR_8578No2: (No2) | 6.27038e-07 prot_P04745 [extracellular] + pmet_HMR_8578 [cytosol] -> fructose [cytosol] + maltotriose [cytosol] | several | - | AMY1B | -
HMR_8578No3: (No3) | 6.27038e-07 prot_P19961 [extracellular] + pmet_HMR_8578 [cytosol] -> fructose [cytosol] + maltotriose [cytosol] | several | - | AMY2B | -
HMR_8578No4: (No4) | 6.27038e-07 prot_P04746 [extracellular] + pmet_HMR_8578 [cytosol] -> fructose [cytosol] + maltotriose [cytosol] | several | - | AMY2A | -
HMR_8591No1: (No1) | 1.04428e-05 prot_Q8TET4 [extracellular] + pmet_HMR_8591 [cytosol] -> glucose [cytosol] + maltose [cytosol] | several | - | GANC | -
HMR_8591No2: (No2) | 8.41751e-07 prot_O43451 [extracellular] + pmet_HMR_8591 [cytosol] -> glucose [cytosol] + maltose [cytosol] | several | - | MGAM | -
HMR_8580No1: (No1) | 0.0185185 prot_Q6UWQ5 [extracellular] + pmet_HMR_8580 [cytosol] -> fructose [cytosol] + maltose [cytosol] | several | - | LYZL1 | -
HMR_8580No2: (No2) | 0.000173611 prot_P04745 [extracellular] + pmet_HMR_8580 [cytosol] -> fructose [cytosol] + maltose [cytosol] | several | - | AMY1B | -
HMR_8580No3: (No3) | 0.000173611 prot_P19961 [extracellular] + pmet_HMR_8580 [cytosol] -> fructose [cytosol] + maltose [cytosol] | several | - | AMY2B | -
HMR_8580No4: (No4) | 0.000173611 prot_P04746 [extracellular] + pmet_HMR_8580 [cytosol] -> fructose [cytosol] + maltose [cytosol] | several | - | AMY2A | -
HMR_8582No1: (No1) | 0.0185185 prot_Q6UWQ5 [extracellular] + pmet_HMR_8582 [cytosol] -> 2 fructose [cytosol] | several | - | LYZL1 | -
HMR_8582No2: (No2) | 6.27038e-07 prot_P04745 [extracellular] + pmet_HMR_8582 [cytosol] -> 2 fructose [cytosol] | several | - | AMY1B | -
HMR_8582No3: (No3) | 6.27038e-07 prot_P19961 [extracellular] + pmet_HMR_8582 [cytosol] -> 2 fructose [cytosol] | several | - | AMY2B | -
HMR_8582No4: (No4) | 6.27038e-07 prot_P04746 [extracellular] + pmet_HMR_8582 [cytosol] -> 2 fructose [cytosol] | several | - | AMY2A | -
HMR_8587No1: (No1) | 1.26263e-05 prot_Q8TET4 [extracellular] + pmet_HMR_8587 [cytosol] -> 2 glucose [cytosol] | several | - | GANC | -
HMR_8587No2: (No2) | 5.34188e-06 prot_O43451 [extracellular] + pmet_HMR_8587 [cytosol] -> 2 glucose [cytosol] | several | - | MGAM | -
HMR_4130No1: (No1) | pmet_HMR_4130 [cytosol] + 3.19285e-05 prot_P51570 [extracellular] -> ADP [cytosol] + alpha-D-galactose-1-phosphate [cytosol] | several | - | GALK1 | -
HMR_4130No2: (No2) | pmet_HMR_4130 [cytosol] + 0.000111111 prot_Q01415 [extracellular] -> ADP [cytosol] + alpha-D-galactose-1-phosphate [cytosol] | several | - | GALK2 | -
HMR_4414No1: (No1) | 3.19285e-05 prot_P51570 [extracellular] + pmet_HMR_4414 [cytosol] -> ADP [cytosol] + galactose-1-phosphate [cytosol] | several | - | GALK1 | -
HMR_4414No2: (No2) | 0.000111111 prot_Q01415 [extracellular] + pmet_HMR_4414 [cytosol] -> ADP [cytosol] + galactose-1-phosphate [cytosol] | several | - | GALK2 | -
HMR_4414No3: (No3) | pmet_HMR_4414 [cytosol] + 3.19285e-05 prot_Q96M60 [extracellular] -> ADP [cytosol] + galactose-1-phosphate [cytosol] | several | - | FAM227B | -
HMR_4774No1: (No1) | 7.78089e-07 prot_Q01813 [extracellular] + pmet_HMR_4774 [cytosol] -> CTP [cytosol] + D-tagatose-6-phosphate [cytosol] | several | - | PFKP | -
HMR_4774No2: (No2) | 7.78089e-07 prot_P17858 [extracellular] + pmet_HMR_4774 [cytosol] -> CTP [cytosol] + D-tagatose-6-phosphate [cytosol] | several | - | PFKL | -
HMR_4774No3: (No3) | 7.78089e-07 prot_P08237 [extracellular] + pmet_HMR_4774 [cytosol] -> CTP [cytosol] + D-tagatose-6-phosphate [cytosol] | several | - | PFKM | -
HMR_4775No1: (No1) | 7.78089e-07 prot_Q01813 [extracellular] + pmet_HMR_4775 [cytosol] -> IDP [cytosol] + tagatose-1,6-bisphosphate [cytosol] | several | - | PFKP | -
HMR_4775No2: (No2) | 7.78089e-07 prot_P17858 [extracellular] + pmet_HMR_4775 [cytosol] -> IDP [cytosol] + tagatose-1,6-bisphosphate [cytosol] | several | - | PFKL | -
HMR_4775No3: (No3) | 7.78089e-07 prot_P08237 [extracellular] + pmet_HMR_4775 [cytosol] -> IDP [cytosol] + tagatose-1,6-bisphosphate [cytosol] | several | - | PFKM | -
HMR_7674No1: (No1) | pmet_HMR_7674 [Golgi apparatus] + 5.46162e-08 prot_P15291 [extracellular] -> lactose [Golgi apparatus] + UDP [Golgi apparatus] | several | - | B4GALT1 | -
HMR_7674No2: (No2) | pmet_HMR_7674 [Golgi apparatus] + 5.46162e-08 prot_O60909 [extracellular] -> lactose [Golgi apparatus] + UDP [Golgi apparatus] | several | - | B4GALT2 | -
HMR_7674No3: (No3) | pmet_HMR_7674 [Golgi apparatus] + 5.46162e-08 prot_P00709 [extracellular] -> lactose [Golgi apparatus] + UDP [Golgi apparatus] | several | - | LALBA | -
HMR_8762No1: (No1) | 4.65289e-06 prot_P09972 [extracellular] + pmet_HMR_8762 [cytosol] -> DHAP [cytosol] + glyceraldehyde [cytosol] | several | - | ALDOC | -
HMR_8762No2: (No2) | 4.65289e-06 prot_P05062 [extracellular] + pmet_HMR_8762 [cytosol] -> DHAP [cytosol] + glyceraldehyde [cytosol] | several | - | ALDOB | -
HMR_8762No3: (No3) | 4.65289e-06 prot_P04075 [extracellular] + pmet_HMR_8762 [cytosol] -> DHAP [cytosol] + glyceraldehyde [cytosol] | several | - | ALDOA | -
HMR_8766No1: (No1) | pmet_HMR_8766 [cytosol] + 1.9425e-06 prot_P15121 [extracellular] -> galactitol [cytosol] + NADP+ [cytosol] | several | - | AKR1B1 | -
HMR_8766No2: (No2) | pmet_HMR_8766 [cytosol] + 1.55183e-06 prot_O60218 [extracellular] -> galactitol [cytosol] + NADP+ [cytosol] | several | - | AKR1B10 | -
HMR_4297No1: (No1) | pmet_HMR_4297 [cytosol] + 0.00198413 prot_Q16877 [extracellular] -> ADP [cytosol] + fructose-2,6-bisphosphate [cytosol] | several | - | PFKFB4 | -
HMR_4297No2: (No2) | pmet_HMR_4297 [cytosol] + 0.00198413 prot_O60825 [extracellular] -> ADP [cytosol] + fructose-2,6-bisphosphate [cytosol] | several | - | PFKFB2 | -
HMR_4297No3: (No3) | pmet_HMR_4297 [cytosol] + 0.00198413 prot_P16118 [extracellular] -> ADP [cytosol] + fructose-2,6-bisphosphate [cytosol] | several | - | PFKFB1 | -
HMR_4297No4: (No4) | pmet_HMR_4297 [cytosol] + 0.00198413 prot_Q16875 [extracellular] -> ADP [cytosol] + fructose-2,6-bisphosphate [cytosol] | several | - | PFKFB3 | -
HMR_4316No1: (No1) | 1.9425e-06 prot_P15121 [extracellular] + pmet_HMR_4316 [cytosol] -> glucose [cytosol] + H+ [cytosol] + NADPH [cytosol] | several | - | AKR1B1 | -
HMR_4316No2: (No2) | 1.10668e-06 prot_O60218 [extracellular] + pmet_HMR_4316 [cytosol] -> glucose [cytosol] + H+ [cytosol] + NADPH [cytosol] | several | - | AKR1B10 | -
HMR_4319No1: (No1) | 4.45871e-06 prot_Q2TB90 [extracellular] + pmet_HMR_4319 [cytosol] -> ADP [cytosol] + fructose-6-phosphate [cytosol] | several | - | HKDC1 | -
HMR_4319No2: (No2) | 4.45871e-06 prot_P19367 [extracellular] + pmet_HMR_4319 [cytosol] -> ADP [cytosol] + fructose-6-phosphate [cytosol] | several | - | HK1 | -
HMR_4319No3: (No3) | 4.45871e-06 prot_P52789 [extracellular] + pmet_HMR_4319 [cytosol] -> ADP [cytosol] + fructose-6-phosphate [cytosol] | several | - | HK2 | -
HMR_4319No4: (No4) | 4.45871e-06 prot_P52790 [extracellular] + pmet_HMR_4319 [cytosol] -> ADP [cytosol] + fructose-6-phosphate [cytosol] | several | - | HK3 | -
HMR_4385No1: (No1) | pmet_HMR_4385 [cytosol] + 6.31313e-05 prot_Q9Y535 [extracellular] -> mannose-1-phosphate [cytosol] | several | - | POLR3H | -
HMR_4385No2: (No2) | pmet_HMR_4385 [cytosol] + 6.31313e-05 prot_Q92871 [extracellular] -> mannose-1-phosphate [cytosol] | several | - | PMM1 | -
HMR_4385No3: (No3) | pmet_HMR_4385 [cytosol] + 6.31313e-05 prot_O15305 [extracellular] -> mannose-1-phosphate [cytosol] | several | - | ENSG00000140650 | -
HMR_4386No1: (No1) | pmet_HMR_4386 [cytosol] + 1.41796e-06 prot_Q96IJ6 [extracellular] -> GDP-mannose [cytosol] + Pi [cytosol] | several | - | GMPPA | -
HMR_4386No2: (No2) | pmet_HMR_4386 [cytosol] + 2.41546e-07 prot_Q5XPI4 [extracellular] -> GDP-mannose [cytosol] + Pi [cytosol] | several | - | RNF123 | -
HMR_4386No3: (No3) | pmet_HMR_4386 [cytosol] + 1.41796e-06 prot_Q9Y5P6 [extracellular] -> GDP-mannose [cytosol] + Pi [cytosol] | several | - | GMPPB | -
HMR_4386No4: (No4) | pmet_HMR_4386 [cytosol] + 1.41796e-06 prot_Q86WK7 [extracellular] -> GDP-mannose [cytosol] + Pi [cytosol] | several | - | AMIGO3 | -
HMR_4387No1: (No1) | 1.41796e-06 prot_Q96IJ6 [extracellular] + pmet_HMR_4387 [cytosol] -> GDP-mannose [cytosol] + PPi [cytosol] | several | - | GMPPA | -
HMR_4387No2: (No2) | 1.41796e-06 prot_Q9Y5P6 [extracellular] + pmet_HMR_4387 [cytosol] -> GDP-mannose [cytosol] + PPi [cytosol] | several | - | GMPPB | -
HMR_4401No1: (No1) | pmet_HMR_4401 [cytosol] + 0.000326797 prot_Q59H18 [extracellular] -> GTP [cytosol] + L-fucose-1-phosphate [cytosol] | several | - | TNNI3K | -
HMR_4401No2: (No2) | pmet_HMR_4401 [cytosol] + 7.71605e-05 prot_O14772 [extracellular] -> GTP [cytosol] + L-fucose-1-phosphate [cytosol] | several | - | FPGT | -
HMR_4490No1: (No1) | 4.45871e-06 prot_Q2TB90 [extracellular] + pmet_HMR_4490 [cytosol] -> ADP [cytosol] + mannose-6-phosphate [cytosol] | several | - | HKDC1 | -
HMR_4490No2: (No2) | 4.45871e-06 prot_P19367 [extracellular] + pmet_HMR_4490 [cytosol] -> ADP [cytosol] + mannose-6-phosphate [cytosol] | several | - | HK1 | -
HMR_4490No3: (No3) | 4.45871e-06 prot_P52789 [extracellular] + pmet_HMR_4490 [cytosol] -> ADP [cytosol] + mannose-6-phosphate [cytosol] | several | - | HK2 | -
HMR_4490No4: (No4) | 4.45871e-06 prot_P52790 [extracellular] + pmet_HMR_4490 [cytosol] -> ADP [cytosol] + mannose-6-phosphate [cytosol] | several | - | HK3 | -
HMR_4706No1: (No1) | pmet_HMR_4706 [cytosol] + 0.00277778 prot_Q9NQ88 [extracellular] -> fructose-6-phosphate [cytosol] + Pi [cytosol] | several | - | TIGAR | -
HMR_4706No2: (No2) | pmet_HMR_4706 [cytosol] + 0.000621427 prot_Q92988 [extracellular] -> fructose-6-phosphate [cytosol] + Pi [cytosol] | several | - | DLX4 | -
HMR_4706No3: (No3) | 0.000621427 prot_Q16877 [extracellular] + pmet_HMR_4706 [cytosol] -> fructose-6-phosphate [cytosol] + Pi [cytosol] | several | - | PFKFB4 | -
HMR_4706No4: (No4) | 0.000621427 prot_O60825 [extracellular] + pmet_HMR_4706 [cytosol] -> fructose-6-phosphate [cytosol] + Pi [cytosol] | several | - | PFKFB2 | -
HMR_4706No5: (No5) | 0.000621427 prot_P16118 [extracellular] + pmet_HMR_4706 [cytosol] -> fructose-6-phosphate [cytosol] + Pi [cytosol] | several | - | PFKFB1 | -
HMR_4706No6: (No6) | 0.000621427 prot_Q16875 [extracellular] + pmet_HMR_4706 [cytosol] -> fructose-6-phosphate [cytosol] + Pi [cytosol] | several | - | PFKFB3 | -
HMR_4591No1: (No1) | pmet_HMR_4591 [cytosol] + 8.76271e-05 prot_Q9BY49 [extracellular] -> H+ [cytosol] + L-xylulose [cytosol] + NADH [cytosol] | several | - | PECR | -
HMR_4591No2: (No2) | pmet_HMR_4591 [cytosol] + 7.80056e-07 prot_Q9BV79 [extracellular] -> H+ [cytosol] + L-xylulose [cytosol] + NADH [cytosol] | several | - | MECR | -
HMR_4592No1: (No1) | 0.000163399 prot_P15121 [extracellular] + pmet_HMR_4592 [cytosol] -> NADP+ [cytosol] + xylitol [cytosol] | several | - | AKR1B1 | -
HMR_4592No2: (No2) | 1.55183e-06 prot_O60218 [extracellular] + pmet_HMR_4592 [cytosol] -> NADP+ [cytosol] + xylitol [cytosol] | several | - | AKR1B10 | -
HMR_8341No1: (No1) | pmet_HMR_8341 [cytosol] + 1.55183e-06 prot_O43488 [extracellular] -> L-arabitol [cytosol] + NADP+ [cytosol] | several | - | AKR7A2 | -
HMR_8341No2: (No2) | 1.9425e-06 prot_P15121 [extracellular] + pmet_HMR_8341 [cytosol] -> L-arabitol [cytosol] + NADP+ [cytosol] | several | - | AKR1B1 | -
HMR_8341No3: (No3) | 4.2735e-05 prot_P14550 [extracellular] + pmet_HMR_8341 [cytosol] -> L-arabitol [cytosol] + NADP+ [cytosol] | several | - | AKR1A1 | -
HMR_1568No1: (No1) | 6.13196e-06 prot_P43353 [extracellular] + pmet_HMR_1568 [cytosol] -> acetate [cytosol] + H+ [cytosol] + NADH [cytosol] | several | - | ALDH3B1 | -
HMR_1568No2: (No2) | 6.13196e-06 prot_P30838 [extracellular] + pmet_HMR_1568 [cytosol] -> acetate [cytosol] + H+ [cytosol] + NADH [cytosol] | several | - | ALDH3A1 | -
HMR_1568No3: (No3) | 6.13196e-06 prot_P48448 [extracellular] + pmet_HMR_1568 [cytosol] -> acetate [cytosol] + H+ [cytosol] + NADH [cytosol] | several | - | ALDH3B2 | -
HMR_1568No4: (No4) | 6.13196e-06 prot_P47895 [extracellular] + pmet_HMR_1568 [cytosol] -> acetate [cytosol] + H+ [cytosol] + NADH [cytosol] | several | - | ALDH1A3 | -
HMR_3853No1: (No1) | pmet_HMR_3853 [cytosol] + 2.45821e-07 prot_Q04760 [extracellular] -> (R)-S-lactoylglutathione [cytosol] | several | - | GLO1 | -
HMR_3853No2: (No2) | pmet_HMR_3853 [cytosol] + 2.45821e-07 prot_Q9HC38 [extracellular] -> (R)-S-lactoylglutathione [cytosol] | several | - | GLOD4 | -
HMR_3854No1: (No1) | 0.000645995 prot_P15121 [extracellular] + pmet_HMR_3854 [cytosol] -> lactaldehyde [cytosol] + NAD+ [cytosol] | several | - | AKR1B1 | -
HMR_3854No2: (No2) | 5.44662e-07 prot_O60218 [extracellular] + pmet_HMR_3854 [cytosol] -> lactaldehyde [cytosol] + NAD+ [cytosol] | several | - | AKR1B10 | -
HMR_3855No1: (No1) | 1.9425e-06 prot_P15121 [extracellular] + pmet_HMR_3855 [cytosol] -> NADP+ [cytosol] + propane-1,2-diol [cytosol] | several | - | AKR1B1 | -
HMR_3855No2: (No2) | 1.55183e-06 prot_O60218 [extracellular] + pmet_HMR_3855 [cytosol] -> NADP+ [cytosol] + propane-1,2-diol [cytosol] | several | - | AKR1B10 | -
HMR_3857No1: (No1) | pmet_HMR_3857 [cytosol] + 1.59642e-07 prot_Q16775 [extracellular] -> D-lactate [cytosol] + GSH [cytosol] | several | - | HAGH | -
HMR_3857No2: (No2) | pmet_HMR_3857 [cytosol] + 1.59642e-07 prot_Q6PII5 [extracellular] -> D-lactate [cytosol] + GSH [cytosol] | several | - | HAGHL | -
HMR_3859No1: (No1) | pmet_HMR_3859 [cytosol] + 1.85185e-07 prot_Q86WU2 [extracellular] -> 2 ferrocytochrome C [mitochondria] + 2 H+ [cytosol] + pyruvate [cytosol] | several | - | LDHD | -
HMR_3859No2: (No2) | pmet_HMR_3859 [cytosol] + 1.85185e-07 prot_Q6P9G0 [extracellular] -> 2 ferrocytochrome C [mitochondria] + 2 H+ [cytosol] + pyruvate [cytosol] | several | - | CYB5D1 | -
HMR_4087No1: (No1) | pmet_HMR_4087 [mitochondria] + 5.05051e-06 prot_P23368 [extracellular] -> CO2 [mitochondria] + H+ [mitochondria] + NADH [mitochondria] + pyruvate [mitochondria] | several | - | ME2 | -
HMR_4087No2: (No2) | pmet_HMR_4087 [mitochondria] + 5.44662e-06 prot_Q16798 [extracellular] -> CO2 [mitochondria] + H+ [mitochondria] + NADH [mitochondria] + pyruvate [mitochondria] | several | - | ME3 | -
HMR_4089No1: (No1) | pmet_HMR_4089 [cytosol] + 2.04549e-06 prot_Q9UIY3 [extracellular] -> CO2 [cytosol] + H+ [cytosol] + NADPH [cytosol] + pyruvate [cytosol] | several | - | RWDD2A | -
HMR_4089No2: (No2) | pmet_HMR_4089 [cytosol] + 2.04549e-06 prot_P48163 [extracellular] -> CO2 [cytosol] + H+ [cytosol] + NADPH [cytosol] + pyruvate [cytosol] | several | - | ME1 | -
HMR_4091No1: (No1) | 5.05051e-06 prot_P23368 [extracellular] + pmet_HMR_4091 [mitochondria] -> CO2 [mitochondria] + H+ [mitochondria] + NADPH [mitochondria] + pyruvate [mitochondria] | several | - | ME2 | -
HMR_4091No2: (No2) | 2.04549e-06 prot_Q16798 [extracellular] + pmet_HMR_4091 [mitochondria] -> CO2 [mitochondria] + H+ [mitochondria] + NADPH [mitochondria] + pyruvate [mitochondria] | several | - | ME3 | -
HMR_4193No1: (No1) | 2.35007e-07 prot_P14618 [extracellular] + pmet_HMR_4193 [cytosol] -> CTP [cytosol] + pyruvate [cytosol] | several | - | PKM | -
HMR_4193No2: (No2) | 2.35007e-07 prot_P30613 [extracellular] + pmet_HMR_4193 [cytosol] -> CTP [cytosol] + pyruvate [cytosol] | several | - | PKLR | -
HMR_8497No1: (No1) | 1.55183e-06 prot_O43488 [extracellular] + pmet_HMR_8497 [cytosol] -> hydroxyacetone [cytosol] + NADP+ [cytosol] | several | - | AKR7A2 | -
HMR_8497No2: (No2) | 0.000645995 prot_P15121 [extracellular] + pmet_HMR_8497 [cytosol] -> hydroxyacetone [cytosol] + NADP+ [cytosol] | several | - | AKR1B1 | -
HMR_8497No3: (No3) | 4.2735e-05 prot_P14550 [extracellular] + pmet_HMR_8497 [cytosol] -> hydroxyacetone [cytosol] + NADP+ [cytosol] | several | - | AKR1A1 | -
HMR_8500No1: (No1) | 1.55183e-06 prot_O43488 [extracellular] + pmet_HMR_8500 [cytosol] -> NADP+ [cytosol] + propane-1,2-diol [cytosol] | several | - | AKR7A2 | -
HMR_8500No2: (No2) | 1.9425e-06 prot_P15121 [extracellular] + pmet_HMR_8500 [cytosol] -> NADP+ [cytosol] + propane-1,2-diol [cytosol] | several | - | AKR1B1 | -
HMR_8500No3: (No3) | 4.2735e-05 prot_P14550 [extracellular] + pmet_HMR_8500 [cytosol] -> NADP+ [cytosol] + propane-1,2-diol [cytosol] | several | - | AKR1A1 | -
HMR_8502No1: (No1) | 0.00649773 prot_Q8IWW8 [extracellular] + pmet_HMR_8502 [cytosol] -> D-lactaldehyde [cytosol] + GSH [cytosol] + NAD+ [cytosol] | several | - | ADHFE1 | -
HMR_8502No2: (No2) | 3.12813e-05 prot_P28332 [extracellular] + pmet_HMR_8502 [cytosol] -> D-lactaldehyde [cytosol] + GSH [cytosol] + NAD+ [cytosol] | several | - | ADH6 | -